Polyketide sugar unit biosynthesis in Burkholderia cenocepacia (strain AU 1054)
Subsystem of Path2Models BMID000000141218, a genome-scale metabolic model of Burkholderia cenocepacia (strain AU 1054). It holds 4 reactions and 14 genes.
The model assigns no subsystems; reactions are grouped by the KEGG pathway of their KEGG reaction, so a group may be only a fragment of its pathway. Arrows are two-way because the pipeline did not curate directions.

reaction | equation | compartment | EC | gene rule | PMID
MNXR19172_i: dTDP-6-deoxy-L-talose:NADP+ 4-oxidoreductase | H(+) + dTDP-4-dehydro-6-deoxy-L-mannose(2-) + NADPH <=> NADP(+) + dTDP-6-deoxy-beta-L-mannose | intracellular | 1.1.1.133, 1.1.1.134 | Bcen_0392 or Bcen_5752 or Bcen_6416 or MetaCyc_GHKX_6514_MONOMER or MetaCyc_GHKX_399_MONOMER | -
MNXR20325_i: dTDP-4-dehydro-6-deoxy-D-glucose 3,5-epimerase | dTDP-4-dehydro-6-deoxy-L-mannose(2-) <=> dTDP-4-dehydro-6-deoxy-alpha-D-glucose | intracellular | 5.1.3.13 | Bcen_0391 or MetaCyc_GHKX_398_MONOMER | -
MNXR5009_i: dTDPglucose 4,6-hydro-lyase | H2O + dTDP-4-dehydro-6-deoxy-alpha-D-glucose <=> dTDP-alpha-D-glucose | intracellular | 4.2.1.46 | Bcen_0389 or Bcen_1374 or Bcen_6417 or MetaCyc_GHKX_6515_MONOMER or MetaCyc_GHKX_396_MONOMER | -
MNXR31449_i: dTTP:alpha-D-glucose-1-phosphate thymidylyltransferase | H(+) + diphosphate(3-) + dTDP-alpha-D-glucose <=> H(+) + dTTP(3-) + alpha-D-glucose 1-phosphate(2-) | intracellular | 2.7.7.24, 2.7.7.33 | Bcen_0390 or MetaCyc_GHKX_397_MONOMER | -

Genes: Bcen_0392, Bcen_5752, Bcen_6416, MetaCyc_GHKX_6514_MONOMER, MetaCyc_GHKX_399_MONOMER, Bcen_0391, MetaCyc_GHKX_398_MONOMER, Bcen_0389, Bcen_1374, Bcen_6417, MetaCyc_GHKX_6515_MONOMER, MetaCyc_GHKX_396_MONOMER, Bcen_0390, MetaCyc_GHKX_397_MONOMER